A KEGG organism pathway
Organism: Cupriavidus sp. Agwp_2 (Prokaryotes > Bacteria > Betaproteobacteria > Cupriavidus)
The steps and any description are KEGG's general ones. This genome's genes are matched to them by orthology.

[Reactions]
  1,2-Diacyl-sn-glycerol => Phosphatidate. ATP + 1,2-Diacyl-sn-glycerol <=> ADP + Phosphatidate (R02240, EC 2.7.1.107). Catalysed by diacylglycerol kinase (ATP): LPA45_04645.
  Phosphatidylcholine => Choline phosphate + 1,2-Diacyl-sn-glycerol. Phosphatidylcholine + H2O <=> 1,2-Diacyl-sn-glycerol + Choline phosphate (R01312, EC 3.1.4.3). Catalysed by phospholipase C: LPA45_21045.
  sn-Glycerol 3-phosphate <=> Glycerone phosphate. sn-Glycerol 3-phosphate + NAD+ <=> Glycerone phosphate + NADH + H+ (R00842, EC 1.1.1.94). Catalysed by glycerol-3-phosphate dehydrogenase (NAD(P)+): LPA45_01475.
  1-Acyl-sn-glycerol 3-phosphate => Phosphatidate. Phosphatidate + CoA <=> 1-Acyl-sn-glycerol 3-phosphate + Acyl-CoA (R02241, EC 2.3.1.51). Catalysed by 1-acyl-sn-glycerol-3-phosphate acyltransferase: LPA45_02455, LPA45_13455.
  sn-Glycerol 3-phosphate <=> Glycerone phosphate. sn-Glycerol 3-phosphate + NADP+ <=> Glycerone phosphate + NADPH + H+ (R00844, EC 1.1.1.94). Catalysed by glycerol-3-phosphate dehydrogenase (NAD(P)+): LPA45_01475.
  sn-Glycerol 3-phosphate <=> Glycerone phosphate. sn-Glycerol 3-phosphate + FAD <=> Glycerone phosphate + FADH2 (R00848, EC 1.1.5.3). Catalysed by glycerol-3-phosphate dehydrogenase: LPA45_11530.
  sn-Glycerol 3-phosphate => 1-Acyl-sn-glycerol 3-phosphate. Acyl phosphate + sn-Glycerol 3-phosphate <=> 1-Acyl-sn-glycerol 3-phosphate + Orthophosphate (R12241, EC 2.3.1.275). Catalysed by acyl phosphate:glycerol-3-phosphate acyltransferase: plsY (LPA45_02855).
  Phosphatidylethanolamine => Ethanolamine phosphate + 1,2-Diacyl-sn-glycerol. Phosphatidylethanolamine + H2O <=> 1,2-Diacyl-sn-glycerol + Ethanolamine phosphate (R02052, EC 3.1.4.3). Catalysed by phospholipase C: LPA45_21045.
  Phosphatidylglycerol => 1,2-Diacyl-sn-glycerol + 1,2-Diacyl-sn-glycerol. Phosphatidylglycerol + H2O <=> 1,2-Diacyl-sn-glycerol + sn-Glycerol 3-phosphate (R02027, EC 3.1.4.3). Catalysed by phospholipase C: LPA45_21045.

This pathway is Glycerophospholipid metabolism - Cupriavidus sp. Agwp_2.
KEGG pathway cupa00564
Class: Metabolism > Lipid metabolism

[Modules complete in this genome]
  Phosphatidylethanolamine (PE) biosynthesis, PA => PS => PE (M00093)
